One subsystem of TBE6-bin-03_model_KBase_model (celawson87/reverseEcology), a genome-scale metabolic model of an organism or community that the file does not name: 4 reactions and 5 genes.
The model file names no subsystems; reactions are grouped by the subsystem or pathway that their identifiers have in BiGG, VMH, KEGG or MetaCyc, so a group may be only a fragment of its pathway.

- Acetyl-CoA + D-Glucosamine1-phosphate => CoA + H+ + N-Acetyl-D-glucosamine1-phosphate in the cytosol_0. Acetyl-CoA:D-glucosamine-1-phosphate N-acetyltransferase (EC 2.3.1.157), encoded by (TBE6-bin-03.genome.CDS.2015) and (TBE6-bin-03.genome.CDS.2015).
- UTP + N-Acetyl-D-glucosamine1-phosphate <=> PPi + UDP-N-acetylglucosamine in the cytosol_0. UTP:N-acetyl-alpha-D-glucosamine-1-phosphate uridylyltransferase (EC 2.7.7.23), encoded by (TBE6-bin-03.genome.CDS.2015) and (TBE6-bin-03.genome.CDS.2015).
- UDP-N-acetylglucosamine + Phosphoenolpyruvate <=> Phosphate + UDP-N-acetylglucosamine enolpyruvate in the cytosol_0. Phosphoenolpyruvate UDP N acetyl D glucosamine 1 carboxyvinyl transferase (EC 2.5.1.7), encoded by TBE6-bin-03.genome.CDS.1860 or TBE6-bin-03.genome.CDS.815.
- D-Glucosamine1-phosphate <=> D-Glucosamine phosphate in the cytosol_0. D-Glucosamine 1-phosphate 1,6-phosphomutase (EC 5.4.2.10), encoded by TBE6-bin-03.genome.CDS.1946 or TBE6-bin-03.genome.CDS.662.

Subsystem: Amino sugar and nucleotide sugar metabolism